One subsystem of Gut microbiome atlas model msp_0540, a genome-scale metabolic model of [Clostridium] sp. CAG:448 (metagenomic species pangenome msp_0540): 12 reactions.
The model file names no subsystems; reactions are grouped by the subsystem or pathway that their identifiers have in BiGG, VMH, KEGG or MetaCyc, so a group may be only a fragment of its pathway.

1. sn-Glycero-3-phosphocholine glycerophosphohydrolase, EC 3.1.4.2, 3.1.4.46
   H2O + Glycerophosphocholine => Glycerol-3-phosphate + Choline  (cytosol)

2. sn-Glycerol-3-phosphate:oxygen 2-oxidoreductase, EC 1.1.3.21
   O2 + Glycerol-3-phosphate => H2O2 + Glycerone-phosphate  (cytosol)

3. sn-Glycerol-3-phosphate:NAD+ 2-oxidoreductase, EC 1.1.1.8, 1.1.1.94, 1.1.1.261
   NADH + H+ + Glycerone-phosphate => NAD + Glycerol-3-phosphate  (cytosol)

4. sn-Glycerol-3-phosphate:(acceptor) 2-oxidoreductase, EC 1.1.99.5
   FAD + Glycerol-3-phosphate <=> Glycerone-phosphate + FADH2  (cytosol)

5. sn-Glycerol-3-phosphate:NADP+ 2-oxidoreductase, EC 1.1.1.261, 1.1.1.94
   NADPH + H+ + Glycerone-phosphate => NADP + Glycerol-3-phosphate  (cytosol)

6. CTP:sn-glycerol-3-phosphate cytidylyltransferase, EC 2.7.7.39
   CTP + Glycerol-3-phosphate <=> PPi + CDPglycerol  (cytosol)

7. CDPdiacylglycerol:sn-glycerol-3-phosphate 3-phosphatidyltransferase, EC 2.7.8.5
   Glycerol-3-phosphate + CDP-diacylglycerol => CMP + Phosphatidylglycerophosphate  (cytosol)

8. sn-Glycero-3-phosphoethanolamine glycerophosphohydrolase, EC 3.1.4.2, 3.1.4.46
   H2O + Glycerophosphoethanolamine => Glycerol-3-phosphate + Aminoethanol  (cytosol)

9. CTP:choline-phosphate cytidylyltransferase, EC 2.7.7.15
   CTP + Phosphocholine <=> PPi + CDPcholine  (cytosol)

10. CTP:phosphatidate cytidyltransferase, EC 2.7.7.41
   CTP + 1,2-diacyl-sn-glycerol 3-phosphate <=> PPi + CDP-diacylglycerol  (cytosol)

11. rxn06081, EC 2.7.8.-
   CDP-diacylglycerol + Phosphatidylglycerol => CMP + Cardiolipin  (cytosol)

12. cardiolipin synthase, EC 2.7.8.-
   2 Phosphatidylglycerol <=> Glycerol + Cardiolipin  (cytosol)

Subsystem: Glycerophospholipid metabolism